KBase model GCF_000454045.1, a genome-scale metabolic model of Rhodococcus erythropolis CCM2595: subsystems with one or two reactions
The model file names no subsystems; reactions are grouped by the subsystem or pathway that their identifiers have in BiGG, VMH, KEGG or MetaCyc, so a group may be only a fragment of its pathway.

- H2O + Isochorismate => Pyruvate + 2,3-Dihydroxy-2,3-dihydrobenzoate in the cytosol. Isochorismate pyruvate-hydrolase (EC 3.3.2.1), encoded by O5Y_RS19020.
Subsystem: Biosynthesis of siderophore group nonribosomal peptides

- H2O + ATP + GTP + Sulfate <=> Phosphate + PPi + GDP + H+ + APS in the cytosol. Sulfate adenyltransferase, encoded by O5Y_RS00650 and O5Y_RS00645 and O5Y_RS18155 and O5Y_RS18150 and O5Y_RS17180 and O5Y_RS17175 and O5Y_RS07810 and O5Y_RS07815.
- H2S2O3 + O-Acetyl-L-serine + trdrd => Acetate + H+ + Sulfite + L-Cysteine + trdox in the cytosol. O3-acetyl-L-serine:thiosulfate 2-amino-2-carboxyethyltransferase (reducing, L-cysteine-forming) (EC 2.5.1.47, 2.5.1.49), encoded by O5Y_RS04920.
Subsystem: Cysteine Metabolism

- H2O + PPi => 2 Phosphate + H+ in the cytosol. diphosphate phosphohydrolase (EC 3.6.1.1), encoded by O5Y_RS02960.
Subsystem: (aminomethyl)phosphonate degradation

- L-Serine + Homocysteine <=> H2O + Cystathionine in the cytosol. L-Serine hydro-lyase (adding homocysteine) (EC 4.2.1.22), encoded by O5Y_RS19820.
Subsystem: Methionine Metabolism

- O2 + L-Gulonolactone => H2O2 + L-xylo-Hexulonolactone in the cytosol. L-gulono-1,4-lactone:oxygen 2-oxidoreductase (EC 1.1.3.8), encoded by O5Y_RS19035.
- L-Ascorbate + H+ <=> L-xylo-Hexulonolactone in the cytosol. rxn00449 (EC 1.1.3.8), encoded by O5Y_RS19035.
Subsystem: Ascorbate and aldarate metabolism

- NADH + O2 + 2 H+ + 1-Hydroxy-2-naphthoate => H2O + NAD + CO2 + 1,2-Naphthalenediol in the cytosol. 1-hydroxy-2-naphthoate,NADH:oxygen oxidoreductase (2-hydroxylating, decarboxylating) (EC 1.14.13.1, 1.14.13.135), encoded by O5Y_RS00715 and O5Y_RS03615.
Subsystem: Polycyclic aromatic hydrocarbon degradation

- S-Dihydroorotate + Menaquinone 8 => Orotate + Menaquinol 8 in the cytosol. dihydroorotic acid (menaquinone-8) (EC 1.3.3.1), encoded by O5Y_RS14670.
Subsystem: Purine and Pyrimidine Biosynthesis

- UDP-N-acetyl-D-mannosamine + Undecaprenyl diphospho N-acetyl-glucosamine <=> UDP + N-Acetyl-beta-D-mannosaminyl-1,4-N-acetyl-D- glucosaminyldiphosphoundecaprenol in the cytosol. UDP-N-acetyl-D-mannosamine:N-acetyl-beta-D-glucosaminyldiphosphoundecaprenol beta-1,4-N-acetylmannosaminyltransferase (EC 2.4.1.187), encoded by O5Y_RS06155.
Subsystem: poly(ribitol phosphate) wall teichoic acid biosynthesis I (B. subtilis)

- 0.5 O2 + H+ + Precorrin 3A <=> Precorrin 3B in the cytosol. Precorrin 3A + Oxygen <=> Precorrin 3B, encoded by O5Y_RS14325.
Subsystem: Vitamin B12 metabolism

- Glycerol [cytosol] <=> Glycerol [extracellular space]. glycerol transport in/out via diffusion reversible, encoded by O5Y_RS21560.
Subsystem: glycerol degradation I

- NADH + FMN + 2 H+ => NAD + FMNH2 in the cytosol. FMNH2:NAD+ oxidoreductase (EC 1.5.1.-, 1.5.1.29, 1.5.1.39), encoded by O5Y_RS22925.
Subsystem: Butirosin and neomycin biosynthesis

- Muconolactone <=> H+ + cis,cis-Muconate in the cytosol. 2,5-Dihydro-5-oxofuran-2-acetate lyase (decyclizing) (EC 5.5.1.1), encoded by O5Y_RS25590.
- Muconolactone <=> 3-oxoadipate-enol-lactone in the cytosol. 5-oxo-2,5-dihydrofuran-2-acetate delta3-delat2-isomerase (EC 5.3.3.4), encoded by O5Y_RS25585.
Subsystem: catechol degradation to beta-ketoadipate

- Isopentenyldiphosphate + all-trans-Hexaprenyl diphosphate => PPi + H+ + all-trans-Heptaprenyl diphosphate in the cytosol. trans-hexaprenyltranstransferase (EC 2.5.1.-, 2.5.1.30), encoded by O5Y_RS08085.
Subsystem: Teichoic acid biosynthesis

- Glycerol-3-phosphate + strcoa => CoA + 1-octadecanoyl-sn-glycerol 3-phosphate in the cytosol. acyl-CoA:sn-glycerol-3-phosphate 1-O-acyltransferase (EC 2.3.1.15), encoded by O5Y_RS07695.
Subsystem: superpathway of phospholipid biosynthesis I (bacteria)

- ATP + NH3 + Undecaprenyl-diphospho-N-acetylmuramoyl-(N-acetylglucosamine)-L-alanyl-D-glutamyl-L-lysyl-D-alanyl-D-alanine => ADP + Phosphate + H+ + Undecaprenyl-diphospho-N-acetylmuramoyl-(N-acetylglucosamine)-L-alanyl-D-glutaminyl-L-lysyl-D-alanyl-D-alanine in the cytosol. Undecaprenyl-diphospho-N-acetylmuramoyl-(N-acetylglucosamine)- (EC 6.3.1.2), encoded by O5Y_RS25655 and O5Y_RS16520.
Subsystem: Peptidoglycan Metabolism

- H2O + Benzamide => NH3 + Benzoate in the cytosol. Acylamide aminohydrolase (EC 3.5.1.4), encoded by O5Y_RS02360 and O5Y_RS20570.
- H2O + 4-Nitrophenyl phosphate => Phosphate + PNP in the cytosol. 4-Nitrophenyl phosphate phosphohydrolase (EC 3.1.3.1, 3.1.3.2, 3.1.3.41), encoded by O5Y_RS09425.
Subsystem: Aminobenzoate degradation

- fe3 [extracellular space] => fe3 [cytosol]. FE3t4, encoded by O5Y_RS19925 and O5Y_RS19930.
- K+ [extracellular space] <=> K+ [cytosol]. Potassium uptake (EC 1.A.1.-.-), encoded by O5Y_RS10695 and O5Y_RS25005.
Subsystem: Transport, Outer Membrane Porin

- D-Glucose [extracellular space] + H+ [extracellular space] <=> D-Glucose [cytosol] + H+ [cytosol]. D-glucose transport in via proton symport, encoded by O5Y_RS12960.
Subsystem: 1,3-propanediol biosynthesis (engineered)

- NAD + BDOH <=> NADH + H+ + ACTN in the cytosol. (R,R)-Butane-2,3-diol:NAD+ oxidoreductase (EC 1.1.1.4), encoded by O5Y_RS18560.
- ATP + CoA + Acetoacetate => PPi + AMP + H+ + Acetoacetyl-CoA in the cytosol. Acetoacetate:CoA ligase (AMP-forming) (EC 6.2.1.16), encoded by (O5Y_RS19345 and O5Y_RS08640) or (O5Y_RS07370 and O5Y_RS18430 and O5Y_RS23060 and O5Y_RS18585 and O5Y_RS26430 and O5Y_RS04175 and O5Y_RS20130 and O5Y_RS10650 and O5Y_RS26980 and O5Y_RS23940 and O5Y_RS26535 and O5Y_RS02190 and O5Y_RS19395 and O5Y_RS24440 and O5Y_RS23105 and O5Y_RS04255 and O5Y_RS04375 and O5Y_RS20905 and O5Y_RS27720 and O5Y_RS26025 and O5Y_RS08640 and O5Y_RS23935 and O5Y_RS21860 and O5Y_RS19345 and O5Y_RS24405 and O5Y_RS19000 and O5Y_RS03000 and O5Y_RS20950 and O5Y_RS24215 and O5Y_RS00440 and O5Y_RS06455 and O5Y_RS06025 and O5Y_RS23125 and O5Y_RS25165 and O5Y_RS26555 and O5Y_RS01825 and O5Y_RS21955 and O5Y_RS24485 and O5Y_RS12290 and O5Y_RS24290 and O5Y_RS15450 and O5Y_RS03130 and O5Y_RS23020 and O5Y_RS26000 and O5Y_RS03940 and O5Y_RS16335 and O5Y_RS00630 and O5Y_RS23170).
Subsystem: Butanoate metabolism

- ATP + Lipoate <=> PPi + Lipoyl-AMP in the cytosol. ATP:lipoate adenylyltransferase (EC 2.7.7.63), encoded by O5Y_RS12205.
Subsystem: Lipoic acid metabolism

- 2 H+ + 2 O2- => O2 + H2O2 in the cytosol. Superoxide:superoxide oxidoreductase (EC 1.15.1.1), encoded by O5Y_RS07015 or (O5Y_RS00835 and O5Y_RS22890).
Subsystem: superoxide radicals degradation

- H2O + GTP => Formate + H+ + 7,8-Dihydroneopterin 3'-triphosphate in the cytosol. GTP 7,8-8,9-dihydrolase (EC 3.5.4.16), encoded by O5Y_RS03020.
- 1-4-Dihydroxy-2-naphthoate + Farnesylfarnesylgeraniol => CO2 + PPi + 2-Demethylmenaquinol 8 in the cytosol. 1,4-dihydroxy-2-naphthoate octaprenyltransferase (EC 2.5.1.74), no gene assigned.
Subsystem: superpathway of chorismate metabolism

- L-Malate + Ubiquinone-8 => Oxaloacetate + Ubiquinol-8 in the cytosol. FAD-dependent malate dehydrogenase (EC 1.1.5.4, 1.1.99.16), encoded by O5Y_RS11845.
Subsystem: TCA cycle VII (acetate-producers)

- 2-Oxoglutarate + dTDP-4-amino-4,6-dideoxy-D-glucose <=> L-Glutamate + dTDP-4-oxo-6-deoxy-D-glucose in the cytosol. dTDP-4-amino-4,6-dideoxy-D-glucose:2-oxoglutarate aminotransferase (EC 2.6.1.33), encoded by O5Y_RS11425.
Subsystem: Polyketide sugar unit biosynthesis

- NADH + O2 + 2 H+ + SALC => H2O + NAD + CO2 + Catechol in the cytosol. salicylate,NADH:oxygen oxidoreductase (1-hydroxylating, decarboxylating) (EC 1.14.13.1), encoded by O5Y_RS00715 and O5Y_RS03615.
Subsystem: Dioxin degradation

- NADH [cytosol] + 4.5 H+ [cytosol] + Ubiquinone-8 [cytosol] <=> NAD [cytosol] + 3.5 H+ [extracellular space] + Ubiquinol-8 [cytosol]. NADH dehydrogenase (ubiquinone-8 & 3.5 protons) (EC 1.6.5.3), encoded by O5Y_RS12390 and O5Y_RS12365 and O5Y_RS12395 and O5Y_RS12370 and O5Y_RS12400 and O5Y_RS12410 and O5Y_RS12405 and O5Y_RS12385 and O5Y_RS12360 and O5Y_RS12375 and O5Y_RS12415 and O5Y_RS12355 and O5Y_RS12380 and O5Y_RS12350.
Subsystem: Oxidoreduction of electron transfer metabolites

- H2O + FAD + H+ + D-Alanine <=> NH3 + Pyruvate + FADH2 in the cytosol. D-Amino acid dehydrogenase (EC 1.4.99.1), encoded by O5Y_RS07150.
Subsystem: Alanine and Aspartate Metabolism

- NADH + H+ + (2E)-Hexadecenoyl-CoA => NAD + Palmitoyl-CoA in the cytosol. acyl-CoA dehydrogenase (hexadecanoyl-CoA), encoded by O5Y_RS00750.
Subsystem: Lipids

- Phosphoenolpyruvate + Glycerone <=> Pyruvate + Glycerone-phosphate in the cytosol. Phosphoenolpyruvate:glycerone phosphotransferase (EC 2.7.1.121), encoded by O5Y_RS26665.
Subsystem: glycerol degradation V

- NADP + S-(Hydroxymethyl)glutathione <=> NADPH + H+ + S-Formylglutathione in the cytosol. S-(hydroxymethyl)glutathione:NADP+ oxidoreductase (EC 1.1.1.284), encoded by O5Y_RS05360.
Subsystem: formaldehyde oxidation II (glutathione-dependent)

- NAD + 6-Phospho-D-gluconate <=> NADH + CO2 + D-Ribulose5-phosphate in the cytosol. rxn11040 (EC 1.1.1.343, 1.1.1.44), encoded by O5Y_RS14120 and O5Y_RS00015.
Subsystem: heterolactic fermentation

- ADP [cytosol] + Phosphate [cytosol] + 4 H+ [extracellular space] <=> H2O [cytosol] + ATP [cytosol] + 3 H+ [cytosol]. F(1)-ATPase (EC 3.6.3.14, 7.1.2.2), encoded by O5Y_RS18000 and O5Y_RS17990 and O5Y_RS18005 and O5Y_RS17995 and O5Y_RS17985.
Subsystem: ATP biosynthesis

- S-Adenosyl-L-methionine + UroporphyrinogenIII <=> S-Adenosyl-homocysteine + H+ + Precorrin 1 in the cytosol. S-adenosyl-L-methionine:uroporphyrinogen-III C-methyltransferase (EC 2.1.1.107), encoded by O5Y_RS07765 and O5Y_RS11875.
- S-Adenosyl-L-methionine + Precorrin 1 <=> S-Adenosyl-homocysteine + Precorrin 2 in the cytosol. S-adenosyl-L-methionine:precorrin-1 C-methyltransferase (EC 2.1.1.107), encoded by O5Y_RS07765 and O5Y_RS11875.
Subsystem: adenosylcobalamin biosynthesis II (aerobic)

- L-Alanine <=> D-Alanine in the cytosol. alanine racemase (EC 5.1.1.1), encoded by O5Y_RS09080.
- ATP + 2 D-Alanine => ADP + Phosphate + H+ + Ala-Ala in the cytosol. D-AlanineD-Alanine ligase (ADP-forming) (EC 6.3.2.4), no gene assigned.
Subsystem: D-Alanine metabolism

- NADH + H+ + Ubiquinone-8 => NAD + Ubiquinol-8 in the cytosol. dihydronicotinamide adenine dinucleotide-coenzyme Q reductase (EC 1.6.5.2, 1.6.5.3, 1.6.5.9), encoded by O5Y_RS26465 and O5Y_RS14170 and O5Y_RS20705.
- Succinate + Ubiquinone-8 <=> Fumarate + Ubiquinol-8 in the cytosol. fumarate reductase complex (i.e. FRD, involved in anaerobic respiration, repressed in aerobic respiration) (EC 1.3.5.1, 1.3.99.1), encoded by (O5Y_RS26185 and O5Y_RS09745 and O5Y_RS18570) or (O5Y_RS06380 and O5Y_RS09750 and O5Y_RS09755 and O5Y_RS23305) or (O5Y_RS26190 and O5Y_RS09740 and O5Y_RS09745 and O5Y_RS18570 and O5Y_RS26185).
Subsystem: aerobic respiration I (cytochrome c)

- NAD + CoA + ACTN <=> NADH + Acetyl-CoA + H+ + Acetaldehyde in the cytosol. acetyl-CoA:acetoin O-acetyltransferase (EC 2.3.1.190), encoded by O5Y_RS21510 and O5Y_RS21515.
Subsystem: acetoin degradation

- Isopentenyldiphosphate + Geranylgeranyl diphosphate => PPi + H+ + pendp in the cytosol. geranylgeranyl-diphosphate:isopentenyl-diphosphate transtransferase (EC 2.5.1.81), encoded by O5Y_RS08085.
Subsystem: ophiobolin F biosynthesis

- UDP-N-acetylglucosamine + Undecaprenylphosphate <=> UMP + Undecaprenyl diphospho N-acetyl-glucosamine in the cytosol. UDP-N-acetyl-D-glucosamine:undecaprenyl-phosphate N-acetyl-D-glucosamine phosphotransferase (EC 2.7.8.33), encoded by O5Y_RS18030.
Subsystem: enterobacterial common antigen biosynthesis

- Isopentenyldiphosphate + pendp => PPi + H+ + all-trans-Hexaprenyl diphosphate in the cytosol. PPTT (EC 2.5.1.-, 2.5.1.33), encoded by O5Y_RS08085.
Subsystem: Quinone Biosynthesis

- NADH + H+ + (2E)-Hexenoyl-CoA => NAD + Hexanoyl-CoA in the cytosol. trans-2-hexenoyl-CoA  reductase (NAD+) (EC 1.3.1.44), encoded by O5Y_RS00750.
Subsystem: pyruvate fermentation to hexanol (engineered)

- H2O + Pyruvate + Ubiquinone-8 => CO2 + Acetate + Ubiquinol-8 in the cytosol. pyruvic (cytochrome b1) dehydrogenase (EC 1.2.2.2, 1.2.5.1), encoded by O5Y_RS16050.
Subsystem: pyruvate to cytochrome bo oxidase electron transfer

- ATP + CoA + ocdca => PPi + AMP + H+ + strcoa in the cytosol. acyl-coenzyme A ligase (EC 6.2.1.3), encoded by O5Y_RS07370 and O5Y_RS18430 and O5Y_RS03940 and O5Y_RS23060 and O5Y_RS18585 and O5Y_RS26430 and O5Y_RS04175 and O5Y_RS20130 and O5Y_RS26980 and O5Y_RS10650 and O5Y_RS23940 and O5Y_RS26535 and O5Y_RS02190 and O5Y_RS19395 and O5Y_RS24440 and O5Y_RS23105 and O5Y_RS04375 and O5Y_RS04255 and O5Y_RS20905 and O5Y_RS27720 and O5Y_RS26025 and O5Y_RS23935 and O5Y_RS08640 and O5Y_RS21860 and O5Y_RS19345 and O5Y_RS24405 and O5Y_RS19000 and O5Y_RS03000 and O5Y_RS20950 and O5Y_RS24215 and O5Y_RS23125 and O5Y_RS06455 and O5Y_RS06025 and O5Y_RS00440 and O5Y_RS25165 and O5Y_RS26555 and O5Y_RS01825 and O5Y_RS21955 and O5Y_RS03130 and O5Y_RS24485 and O5Y_RS15450 and O5Y_RS24290 and O5Y_RS12290 and O5Y_RS23020 and O5Y_RS16335 and O5Y_RS26000 and O5Y_RS00630 and O5Y_RS23170.
- ATP + CoA + Myristic acid => PPi + AMP + H+ + Myristoyl-CoA in the cytosol. acyl-coenzyme A ligase (EC 6.2.1.3), encoded by O5Y_RS07370 and O5Y_RS18430 and O5Y_RS23060 and O5Y_RS18585 and O5Y_RS26430 and O5Y_RS04175 and O5Y_RS20130 and O5Y_RS10650 and O5Y_RS26980 and O5Y_RS23940 and O5Y_RS26535 and O5Y_RS02190 and O5Y_RS19395 and O5Y_RS24440 and O5Y_RS23105 and O5Y_RS04375 and O5Y_RS04255 and O5Y_RS20905 and O5Y_RS27720 and O5Y_RS26025 and O5Y_RS08640 and O5Y_RS23935 and O5Y_RS21860 and O5Y_RS19345 and O5Y_RS24405 and O5Y_RS19000 and O5Y_RS03000 and O5Y_RS20950 and O5Y_RS24215 and O5Y_RS00440 and O5Y_RS06455 and O5Y_RS06025 and O5Y_RS23125 and O5Y_RS25165 and O5Y_RS26555 and O5Y_RS01825 and O5Y_RS21955 and O5Y_RS24485 and O5Y_RS24290 and O5Y_RS12290 and O5Y_RS15450 and O5Y_RS03130 and O5Y_RS23020 and O5Y_RS26000 and O5Y_RS03940 and O5Y_RS16335 and O5Y_RS00630 and O5Y_RS23170.
Subsystem: long-chain fatty acid activation

- FADH2 + Methacrylyl-CoA => FAD + H+ + Isobutyryl-CoA in the cytosol. isobutyryl-CoA dehydrogenase (EC 1.3.8.-), encoded by O5Y_RS18240 or (O5Y_RS10655 and O5Y_RS09955).
Subsystem: L-valine degradation I

- NAD + 3-Hydroxyisobutyrate <=> NADH + H+ + 3-Oxo-2-methylpropanoate in the cytosol. 3-Hydroxy-2-methylpropanoate:NAD+ oxidoreductase (EC 1.1.1.31), encoded by (O5Y_RS15505 and O5Y_RS18230) or (O5Y_RS26680 and O5Y_RS26905 and O5Y_RS01865 and O5Y_RS24400 and O5Y_RS23560 and O5Y_RS07410 and O5Y_RS12985).
Subsystem: Valine, leucine, and isoleucine metabolism

- Fumarate + FADH2 => FAD + Succinate + H+ in the cytosol. Succinate:(acceptor) oxidoreductase (EC 1.3.99.1), encoded by O5Y_RS09755 or O5Y_RS09750 or (O5Y_RS26190 and O5Y_RS09740 and O5Y_RS09745 and O5Y_RS18570 and O5Y_RS26185) or (O5Y_RS06380 and O5Y_RS23305).
Subsystem: Carbon fixation pathways in prokaryotes

- NAD + CoA + 2-Oxoglutarate <=> NADH + CO2 + Succinyl-CoA in the cytosol. 2-Oxoglutarate dehydrogenase complex (EC 1.2.1.M9, 1.2.4.2, 1.8.1.4), encoded by O5Y_RS19120 or O5Y_RS19120.
Subsystem: superpathway of cytosolic glycolysis (plants), pyruvate dehydrogenase and TCA cycle

- H+ [extracellular space] + K+ [cytosol] <=> H+ [cytosol] + K+ [extracellular space]. potassium transport out via proton antiport (EC 2.A.37.-.-), encoded by O5Y_RS12920 and O5Y_RS12915.
Subsystem: Channel-type facilitator

- H2O + Acrylamide => NH3 + Acrylate in the cytosol. AMID5 (EC 3.5.1.4), encoded by O5Y_RS02360 and O5Y_RS20570.
Subsystem: Styrene degradation

- UDP-glucose + D-glucose-6-phosphate <=> UDP + Trehalose 6-phosphate in the cytosol. UDPglucose:D-glucose-6-phosphate 1-alpha-D-glucosyltransferase (EC 2.4.1.15), encoded by O5Y_RS05940 and O5Y_RS04330.
Subsystem: trehalose biosynthesis I

- H2O + DKDI => H+ + DKH in the cytosol. rxn03931 (EC 3.7.1.-), encoded by O5Y_RS09620.
Subsystem: Inositol Metabolism

- AMP + Triphosphate <=> ADP + PPi in the cytosol. adenylate kinase (Inorganic triphosphate), encoded by O5Y_RS08925 and O5Y_RS25030.
Subsystem: Nucleotide Metabolism

- Arsenite [cytosol] <=> Arsenite [extracellular space]. arsenite transporter via uniport, encoded by O5Y_RS16690.
Subsystem: arsenic detoxification (mammals)

- S-Dihydroorotate + Ubiquinone-8 => Orotate + Ubiquinol-8 in the cytosol. (S)-dihydroorotate:quinone oxidoreductase (EC 1.3.3.1, 1.3.5.2), encoded by O5Y_RS14670.
Subsystem: superpathway of histidine, purine, and pyrimidine biosynthesis

- H+ [extracellular space] + D-Mannose [extracellular space] <=> H+ [cytosol] + D-Mannose [cytosol]. D-mannose transport in via proton symport, encoded by O5Y_RS12960.
- Ca2+ [extracellular space] + H+ [cytosol] => Ca2+ [cytosol] + H+ [extracellular space]. calcium transport in/out via proton antiporter (EC 2.A.19.-.-), no gene assigned.
Subsystem: Transport, extracellular

- NADP + H+ + Reducedferredoxin <=> NADPH + Oxidizedferredoxin in the cytosol. Ferredoxin:NADP+ oxidoreductase (EC 1.18.1.2), encoded by O5Y_RS23405 and O5Y_RS06750 and O5Y_RS26725 and O5Y_RS05555.
Subsystem: Respiration

- ATP + Sedoheptulose7-phosphate <=> ADP + H+ + Sedoheptulose 1,7-bisphosphate in the cytosol. ATP:Sedoheptulose 7-phosphate 1-phosphotransferase (EC 2.7.1.11), encoded by O5Y_RS11110.
Subsystem: sedoheptulose bisphosphate bypass

- S-Adenosyl-L-methionine + trans-Aconitate <=> S-Adenosyl-homocysteine + (E)-3-(Methoxycarbonyl)pent-2-enedioate in the cytosol. S-adenosyl-L-methionine:(E)-prop-1-ene-1,2,3-tricarboxylate 2'-O-methyltransferase (EC 2.1.1.144), encoded by O5Y_RS23095.
Subsystem: Alternate Carbon

- ATP + Formate + GAR => ADP + Phosphate + H+ + N-Formyl-GAR in the cytosol. glycinamide ribonucleotide transformylase (EC 2.1.2.-), encoded by O5Y_RS06735.
Subsystem: superpathway of purine nucleotides de novo biosynthesis II

- NADP + D-glucose-6-phosphate <=> NADPH + H+ + 6-phospho-D-glucono-1-5-lactone in the cytosol. D-glucose-6-phosphate:NADP+ 1-oxidoreductase (EC 1.1.1.363, 1.1.1.49), encoded by O5Y_RS13830.
Subsystem: pentose phosphate pathway (oxidative branch) I

- ATP + CoA + octadecenoate => PPi + AMP + Octadecenoyl-CoA in the cytosol. fatty-acid--CoA ligase (octadecenoate), encoded by O5Y_RS07370 and O5Y_RS18430 and O5Y_RS23060 and O5Y_RS18585 and O5Y_RS26430 and O5Y_RS04175 and O5Y_RS20130 and O5Y_RS26980 and O5Y_RS10650 and O5Y_RS23940 and O5Y_RS26535 and O5Y_RS02190 and O5Y_RS19395 and O5Y_RS24440 and O5Y_RS23105 and O5Y_RS04375 and O5Y_RS04255 and O5Y_RS20905 and O5Y_RS27720 and O5Y_RS26025 and O5Y_RS23935 and O5Y_RS08640 and O5Y_RS21860 and O5Y_RS19345 and O5Y_RS24405 and O5Y_RS19000 and O5Y_RS03000 and O5Y_RS20950 and O5Y_RS24215 and O5Y_RS23125 and O5Y_RS06455 and O5Y_RS06025 and O5Y_RS00440 and O5Y_RS25165 and O5Y_RS26555 and O5Y_RS01825 and O5Y_RS21955 and O5Y_RS03130 and O5Y_RS24485 and O5Y_RS15450 and O5Y_RS24290 and O5Y_RS12290 and O5Y_RS23020 and O5Y_RS16335 and O5Y_RS03940 and O5Y_RS26000 and O5Y_RS00630 and O5Y_RS23170.
Subsystem: Fatty acid activation

- Pyruvate + L-Aspartate4-semialdehyde => 2 H2O + H+ + Dihydrodipicolinate in the cytosol. L-Aspartate-4-semialdehyde hydro-lyase (adding pyruvate and cyclizing) (EC 4.2.1.52), no gene assigned.
Subsystem: L-lysine biosynthesis I

- D-Ribulose5-phosphate => D-Arabinose5-phosphate in the cytosol. D-arabinose-5-phosphate aldose-ketose-isomerase (EC 5.3.1.13), no gene assigned.
Subsystem: superpathway of (Kdo)2-lipid A biosynthesis

- 3 H+ + kdo2-lipid a + ADP-L-glycero-D-manno-heptose => ADP + heptosyl-kdo2-lipidA in the cytosol. heptosyltransferase I (LPS core synthesis) (EC 2.4.-.-), no gene assigned.
- ADP-L-glycero-D-manno-heptose + heptosyl-kdo2-lipidA => ADP + heptosyl-heptosyl-kdo2-lipidA in the cytosol. heptosyltransferase II (LPS core synthesis) (EC 2.-.-.-), no gene assigned.
Subsystem: Lipid A-core biosynthesis (E. coli K-12)

- 15 NADPH + Acetyl-CoA + 22 H+ + 8 Malonyl-CoA => 7 H2O + 15 NADP + 9 CoA + 8 CO2 + octadecenoate in the cytosol. b-ketoacyl synthetase (n-C18:1), no gene assigned.
Subsystem: Fatty acid synthesis

- NADPH + NH3 + 2 H+ + tetrahydrodipicolinate => NADP + meso-2,6-Diaminopimelate in the cytosol. diaminopimelate dehydrogenase, no gene assigned.
Subsystem: Threonine and Lysine Metabolism